Aminoacyl-tRNA biosynthesis in Streptococcus suis (strain BM407)
Subsystem of Path2Models BMID000000141433, a genome-scale metabolic model of Streptococcus suis (strain BM407). It holds 25 reactions and 49 genes.
The model assigns no subsystems; reactions are grouped by the KEGG pathway of their KEGG reaction, so a group may be only a fragment of its pathway. Arrows are two-way because the pipeline did not curate directions.

reaction | equation | compartment | EC | gene rule | PMID
10-Formyltetrahydrofolate:L-methionyl-tRNA N-formyltransferase | (6S)-5,6,7,8-tetrahydrofolate + N-formylmethionyl-tRNA(fMet) ⇌ 10-formyltetrahydrofolate(2-) + Met-tRNA(Met) | intracellular | 2.1.2.9 | fmt [SSUBM407_0370] | -
L-Methionine:tRNAMet ligase (AMP-forming) | H(+) + diphosphate(3-) + AMP + Met-tRNA(Met) ⇌ ATP + L-methionine zwitterion + tRNA(Met) | intracellular | 6.1.1.10 | metG [SSUBM407_0705] or MetaCyc_GJD0_769_MONOMER | -
L-Cysteine:tRNA(Cys) ligase (AMP-forming) | H(+) + ATP + L-cysteine zwitterion + tRNA(Cys) ⇌ diphosphate(3-) + AMP + L-cysteinyl-tRNA(Cys) | intracellular | 6.1.1.16 | cysS [SSUBM407_1788] or MetaCyc_GJD0_1868_MONOMER | -
L-Isoleucine:tRNA(Ile) ligase (AMP-forming) | H(+) + diphosphate(3-) + AMP + L-isoleucyl-tRNA(Ile) ⇌ L-isoleucine zwitterion + ATP + tRNA(Ile) | intracellular | 6.1.1.5 | ileS [SSUBM407_0428] or MetaCyc_GJD0_487_MONOMER | -
L-Asparagine:tRNA(Asn) ligase (AMP-forming) | H(+) + diphosphate(3-) + AMP + Asn-tRNA(Asn) ⇌ L-asparagine zwitterion + ATP + tRNA(Asn) | intracellular | 6.1.1.22 | asnS [SSUBM407_1251] or MetaCyc_GJD0_1325_MONOMER | -
L-Histidine:tRNA(His) ligase (AMP-forming) | H(+) + diphosphate(3-) + AMP + L-histidyl-tRNA(His) ⇌ L-histidine zwitterion + ATP + tRNA(His) | intracellular | 6.1.1.21 | hisS [SSUBM407_0250] or MetaCyc_GJD0_287_MONOMER | -
L-Phenylalanine:tRNA(Ala) ligase (AMP-forming) | H(+) + diphosphate(3-) + AMP + L-phenylalanyl-tRNA(Phe) ⇌ ATP + tRNA(Phe) + L-phenylalanine | intracellular | 6.1.1.20 | pheS [SSUBM407_0789] or pheT [SSUBM407_0791] or MetaCyc_GJD0_852_MONOMER or MetaCyc_GJD0_854_MONOMER | -
L-Arginine:tRNA(Arg) ligase (AMP-forming) | 2 H(+) + diphosphate(3-) + AMP + Arg-tRNA(Arg) ⇌ ATP + L-argininium(1+) + tRNA(Arg) | intracellular | 6.1.1.19 | argS [SSUBM407_1975] or MetaCyc_GJD0_2060_MONOMER | -
glycine:tRNA(Gly) ligase (AMP-forming) | H(+) + diphosphate(3-) + AMP + glycyl-tRNA(Gly) ⇌ glycine + ATP + tRNA(Gly) | intracellular | 6.1.1.14 | glyS [SSUBM407_1644] or glyQ [SSUBM407_1645] or MetaCyc_GJD0_1723_MONOMER or MetaCyc_GJD0_1724_MONOMER | -
L-Aspartate:tRNA(Asp) ligase (AMP-forming) | ATP + L-aspartate(1-) + tRNA(Asp) ⇌ diphosphate(3-) + AMP + L-aspartyl-tRNA(Asn) | intracellular | 6.1.1.12, 6.1.1.23 | aspS [SSUBM407_1988] or MetaCyc_GJD0_2074_MONOMER | -
Asp-tRNA(Asn):L-glutamine amido-ligase (ADP-forming) | H2O + ATP + L-glutamine zwitterion + L-aspartyl-tRNA(Asn) ⇌ 2 H(+) + ADP + L-glutamate + Asn-tRNA(Asn) + phosphate | intracellular | 6.3.5.6 | gatC [SSUBM407_0313] or gatA [SSUBM407_0314] or gatB [SSUBM407_0315] | -
Glu-tRNA(Gln):L-glutamine amido-ligase(ADP-forming) | H2O + ATP + L-glutamine zwitterion + L-glutamyl-tRNA(Glu) ⇌ 2 H(+) + ADP + L-glutamate + Gln-tRNA(Gln) + phosphate | intracellular | 6.3.5.7 | gatC [SSUBM407_0313] or gatA [SSUBM407_0314] or gatB [SSUBM407_0315] or MetaCyc_GJD0_357_MONOMER or MetaCyc_GJD0_358_MONOMER or MetaCyc_GJD0_359_MONOMER | -
L-Glutamine:tRNA(Gln) ligase (AMP-forming) | H(+) + diphosphate(3-) + AMP + Gln-tRNA(Gln) ⇌ ATP + L-glutamine zwitterion + tRNA(Gln) | intracellular | 6.1.1.18 | - | -
L-Glutamate:tRNA(Gln) ligase (AMP-forming) | H(+) + ATP + tRNA(Gln) + L-glutamate ⇌ diphosphate(3-) + AMP + L-glutamyl-tRNA(Glu) | intracellular | 6.1.1.24 | gltX [SSUBM407_1885] or MetaCyc_GJD0_1967_MONOMER | -
L-glutamate:tRNA(Glu) ligase (AMP-forming) | ATP + L-glutamate + tRNA(Glu) ⇌ diphosphate(3-) + AMP + L-glutamyl-tRNA(Glu) | intracellular | 6.1.1.17, 6.1.1.24 | gltX [SSUBM407_1885] or MetaCyc_GJD0_1967_MONOMER | -
L-Serine:tRNA(Ser) ligase (AMP-forming) | H(+) + diphosphate(3-) + AMP + L-seryl-tRNA(Ser) ⇌ ATP + L-serine + tRNA(Ser) | intracellular | 6.1.1.11 | serS [SSUBM407_1661] or MetaCyc_GJD0_1741_MONOMER | -
L-serine:tRNASec ligase (AMP-forming) | H(+) + ATP + L-serine + tRNA(Sec) ⇌ diphosphate(3-) + AMP + L-seryl-tRNA(Sec) | intracellular | 6.1.1.11 | serS [SSUBM407_1661] or MetaCyc_GJD0_1741_MONOMER | -
L-Valine:tRNAVal ligase (AMP-forming) | H(+) + diphosphate(3-) + AMP + L-valyl-tRNA(Val) ⇌ L-valine zwitterion + ATP + tRNA(Val) | intracellular | 6.1.1.9 | SSUBM407_RS02245 [SSUBM407_0400] or MetaCyc_GJD0_458_MONOMER | -
L-Alanine:tRNA(Ala) ligase (AMP-forming) | H(+) + diphosphate(3-) + AMP + Ala-tRNA(Ala) ⇌ ATP + L-alanine zwitterion + tRNA(Ala) | intracellular | 6.1.1.7 | alaS [SSUBM407_0713] or MetaCyc_GJD0_778_MONOMER | -
L-Lysine:tRNALys ligase (AMP-forming) | H(+) + ATP + L-lysinium(1+) + MNXM95609 ⇌ diphosphate(3-) + AMP + L-lysyl-tRNA(Lys) | intracellular | 6.1.1.6 | lysS [SSUBM407_0526] or MetaCyc_GJD0_586_MONOMER | -
L-Leucine:tRNA(Leu) ligase (AMP-forming) | H(+) + diphosphate(3-) + AMP + Leu-tRNA(Leu) ⇌ L-leucine zwitterion + ATP + tRNA(Leu) | intracellular | 6.1.1.4 | leuS [SSUBM407_1933] or MetaCyc_GJD0_2016_MONOMER | -
L-Threonine:tRNA(Thr) ligase (AMP-forming) | H(+) + diphosphate(3-) + AMP + L-threonyl-tRNA(Thr) ⇌ L-threonine zwitterion + ATP + tRNA(Thr) | intracellular | 6.1.1.3 | thrS [SSUBM407_0593] or MetaCyc_GJD0_657_MONOMER | -
L-Tryptophan -tRNA(Trp) ligase (AMP-forming) | H(+) + diphosphate(3-) + AMP + L-tryptophyl-tRNA(Trp) ⇌ ATP + tRNA(Trp) + L-tryptophan zwitterion | intracellular | 6.1.1.2 | trpS [SSUBM407_2026] or MetaCyc_GJD0_2112_MONOMER | -
L-Tyrosine:tRNA(Tyr) ligase (AMP-forming) | H(+) + diphosphate(3-) + AMP + L-tyrosyl-tRNA(Tyr) ⇌ ATP + L-tyrosine zwitterion + tRNA(Tyr) | intracellular | 6.1.1.1 | tyrS [SSUBM407_0115] or MetaCyc_GJD0_151_MONOMER | -
L-proline:tRNA(Pro) ligase (AMP-forming) | H(+) + diphosphate(3-) + AMP + L-prolyl-tRNA(Pro) ⇌ L-proline + ATP + tRNA(Pro) | intracellular | 6.1.1.15 | SSUBM407_RS09390 [SSUBM407_1823] or MetaCyc_GJD0_1903_MONOMER | -

Genes: fmt, ileS, MetaCyc_GJD0_487_MONOMER, asnS, MetaCyc_GJD0_1325_MONOMER, hisS, MetaCyc_GJD0_287_MONOMER, pheS, pheT, MetaCyc_GJD0_852_MONOMER, MetaCyc_GJD0_854_MONOMER, argS, MetaCyc_GJD0_2060_MONOMER, cysS, MetaCyc_GJD0_1868_MONOMER, glyS, glyQ, MetaCyc_GJD0_1723_MONOMER, MetaCyc_GJD0_1724_MONOMER, aspS, MetaCyc_GJD0_2074_MONOMER, serS, MetaCyc_GJD0_1741_MONOMER, metG, MetaCyc_GJD0_769_MONOMER, SSUBM407_RS02245, MetaCyc_GJD0_458_MONOMER, alaS, MetaCyc_GJD0_778_MONOMER, lysS, MetaCyc_GJD0_586_MONOMER, leuS, MetaCyc_GJD0_2016_MONOMER, thrS, MetaCyc_GJD0_657_MONOMER, trpS, MetaCyc_GJD0_2112_MONOMER, tyrS, MetaCyc_GJD0_151_MONOMER, SSUBM407_RS09390, MetaCyc_GJD0_1903_MONOMER, gatC, gatA, gatB, MetaCyc_GJD0_357_MONOMER, MetaCyc_GJD0_358_MONOMER, MetaCyc_GJD0_359_MONOMER, gltX, MetaCyc_GJD0_1967_MONOMER